Phenylpropanoid biosynthesis in Campylobacter jejuni subsp jejuni 60004
Subsystem of AGORA2 Campylobacter jejuni subsp jejuni 60004, a genome-scale metabolic model of Campylobacter jejuni subsp jejuni 60004, version 2.01. It holds 4 reactions and 2 genes.

1. Coniferyl aldehyde:NADP oxidoreductase
   Coniferaldehyde + H2O + NADP+ <-> Ferulate + 2 H+ + NADPH  (cytosol)
   Genes: CJE11_RS07615 or WP_002874098.1

2. Coniferyl aldehyde:NAD oxidoreductase
   Coniferaldehyde + H2O + NAD+ <-> Ferulate + 2 H+ + NADH  (cytosol)
   Genes: WP_002874098.1 or CJE11_RS07615

3. sinapoyl aldehyde:NADP oxidoreductase
   H2O + NADP+ + Sinapaldehyde <-> 2 H+ + NADPH + Sinapate  (cytosol)
   Genes: WP_002874098.1 or CJE11_RS07615

4. sinapoyl aldehyde:NAD oxidoreductase
   H2O + NAD+ + Sinapaldehyde <-> 2 H+ + NADH + Sinapate  (cytosol)
   Genes: CJE11_RS07615 or WP_002874098.1